SRR9219852.asm1 (Gibbons-Lab/2021_microbiome_course_data): Vitamin B12 and protoheme metabolism
Organism: an organism or community that the file does not name
3 reactions and 2 genes.
The model file names no subsystems; reactions are grouped by the subsystem or pathway that their identifiers have in BiGG, VMH, KEGG or MetaCyc, so a group may be only a fragment of its pathway.

1. GDOCBIK
   Adenosyl cobinamide + GTP ⇌ Adenosyl cobinamide phosphate + GDP + H+  (cytosol)
   Genes: k141_103_237

2. SAMU3
   S-Adenosyl-L-methionine + 7 H+ + Uroporphyrinogen III → S-Adenosyl-L-homocysteine + Precorrin-1  (cytosol)
   Genes: k141_18_165

3. ALMPC
   S-Adenosyl-L-methionine + Precorrin-1 → S-Adenosyl-L-homocysteine + Dihydrosirohydrochlorin + 8 H+  (cytosol)
   Genes: k141_18_165

Genes: k141_18_165, k141_103_237